One subsystem of Path2Models BMID000000141101, a genome-scale metabolic model of Streptococcus pyogenes serotype M6 (strain ATCC BAA-946 / MGAS10394): 48 reactions and 13 genes.
The model assigns no subsystems; reactions are grouped by the KEGG pathway of their KEGG reaction, so a group may be only a fragment of its pathway. Arrows are two-way because the pipeline did not curate directions.

- H(+) + NADH(2-) + trans-Hexadec-2-enoyl-[acp] ⇌ NAD(+) + palmitoyl-[acyl-carrier protein] in the intracellular. Hexadecanoyl-[acyl-carrier protein]:malonyl-CoA C-acyltransferase(decarboxylating, oxoacyl- and enoyl-reducing) (EC 1.3.1.9, 2.3.1.86), encoded by M6_Spy1486.
- CO(2) + 3-Oxostearoyl-[acp] + holo-[acyl-carrier protein] ⇌ carboxyacetyl-[acyl-carrier protein] + palmitoyl-[acyl-carrier protein] in the intracellular. R07762 (EC 2.3.1.179, 2.3.1.199, 2.3.1.41), encoded by M6_Spy1483.
- H2O + palmitoyl-[acyl-carrier protein] ⇌ H(+) + palmitate + holo-[acyl-carrier protein] in the intracellular. Oleoyl-[acyl-carrier protein] hydrolase (EC 2.3.1.85, 3.1.2.14), encoded by M6_Spy0791.
- stearate + holo-[acyl-carrier protein] ⇌ Octadecanoyl-[acyl-carrier protein] + H2O in the intracellular. R08163 (EC 3.1.2.14), encoded by M6_Spy0791.
- H(+) + NADH(2-) + (2E)-Octadecenoyl-[acp] ⇌ Octadecanoyl-[acyl-carrier protein] + NAD(+) in the intracellular. R07765 (EC 1.3.1.93), encoded by M6_Spy1486.
- H(+) + NADH(2-) + trans-Tetradec-2-enoyl-[acp] ⇌ myristoyl-[acyl-carrier protein] + NAD(+) in the intracellular. Tetradecanoyl-[acyl-carrier protein]:malonyl-CoA C-acyltransferase(decarboxylating, oxoacyl- and enoyl-reducing) (EC 1.3.1.9, 2.3.1.86), encoded by M6_Spy1486.
- H2O + myristoyl-[acyl-carrier protein] ⇌ H(+) + myristate + holo-[acyl-carrier protein] in the intracellular. R08159 (EC 3.1.2.14), encoded by M6_Spy0791.
- oleate + holo-[acyl-carrier protein] ⇌ Oleoyl-[acyl-carrier protein] + H2O in the intracellular. Oleoyl-[acyl-carrier-protein] hydrolase (EC 3.1.2.14), encoded by M6_Spy0791.
- H2O + a dodecanoyl-[acp] ⇌ H(+) + laurate + holo-[acyl-carrier protein] in the intracellular. Dodecanoyl-[acyl-carrier-protein] hydrolase (EC 3.1.2.14, 3.1.2.21), encoded by M6_Spy0791.
- CoA + acetyl-[acyl-carrier protein] ⇌ acetyl-CoA(4-) + holo-[acyl-carrier protein] in the intracellular. acetyl-CoA:[acyl-carrier-protein] S-acetyltransferase (EC 2.3.1.179, 2.3.1.180, 2.3.1.38, 2.3.1.41, 2.3.1.85, 2.3.1.86), encoded by M6_Spy1488.
- acetyl-[acyl-carrier protein] + carboxyacetyl-[acyl-carrier protein] ⇌ acetoacetyl-[acyl-carrier protein] + CO(2) + holo-[acyl-carrier protein] in the intracellular. Acyl-[acyl-carrier-protein]:malonyl-[acyl-carrier-protein] C-acyltransferase (decarboxylating) (EC 2.3.1.179, 2.3.1.180, 2.3.1.41, 2.3.1.85, 2.3.1.86), encoded by M6_Spy1488 or M6_Spy1483.
- CO(2) + 3-oxopalmitoyl-[acyl-carrier protein] + holo-[acyl-carrier protein] ⇌ carboxyacetyl-[acyl-carrier protein] + myristoyl-[acyl-carrier protein] in the intracellular. Tetradecanoyl-[acyl-carrier protein]:malonyl-[acyl-carrier-protein] C-acyltransferase (decarboxylating) (EC 2.3.1.179, 2.3.1.180, 2.3.1.41, 2.3.1.85, 2.3.1.86), encoded by M6_Spy1483.
- CO(2) + 3-Oxotetradecanoyl-[acp] + holo-[acyl-carrier protein] ⇌ carboxyacetyl-[acyl-carrier protein] + a dodecanoyl-[acp] in the intracellular. dodecanoyl-[acyl-carrier-protein]:malonyl-[acyl-carrier-protein] C-acyltransferase (decarboxylating) (EC 2.3.1.179, 2.3.1.180, 2.3.1.41, 2.3.1.85, 2.3.1.86), encoded by M6_Spy1483.
- H(+) + NADH(2-) + trans-Dodec-2-enoyl-[acp] ⇌ a dodecanoyl-[acp] + NAD(+) in the intracellular. Dodecanoyl-[acyl-carrier protein]:malonyl-CoA C-acyltransferase(decarboxylating, oxoacyl- and enoyl-reducing) (EC 1.3.1.9, 2.3.1.86), encoded by M6_Spy1486.
- H(+) + trans-Dodec-2-enoyl-[acp] + NADPH ⇌ NADP(+) + a dodecanoyl-[acp] in the intracellular. Dodecanoyl-[acyl-carrier protein]: malonyl-CoA C-acyltransferase(decarboxylating, oxoacyl- and enoyl-reducing and thioester-hydrolysing) (EC 1.3.1.10, 2.3.1.85), encoded by M6_Spy1486.
- H(+) + 3-Oxostearoyl-[acp] + NADPH ⇌ 3-Hydroxyoctadecanoyl-[acp] + NADP(+) in the intracellular. R07763 (EC 1.1.1.100), encoded by M6_Spy0383 or M6_Spy1484.
- H2O + (2E)-Octadecenoyl-[acp] ⇌ 3-Hydroxyoctadecanoyl-[acp] in the intracellular. R07764 (EC 4.2.1.134), encoded by M6_Spy1481.
- H(+) + 3-oxopalmitoyl-[acyl-carrier protein] + NADPH ⇌ (3R)-3-Hydroxypalmitoyl-[acyl-carrier protein] + NADP(+) in the intracellular. (3R)-3-Hydroxypalmitoyl-[acyl-carrier-protein]:NADP+ oxidoreductase (EC 1.1.1.100, 2.3.1.85, 2.3.1.86), encoded by M6_Spy0383 or M6_Spy1484.
- H2O + trans-Hexadec-2-enoyl-[acp] ⇌ (3R)-3-Hydroxypalmitoyl-[acyl-carrier protein] in the intracellular. (3R)-3-Hydroxypalmitoyl-[acyl-carrier-protein] hydro-lyase (EC 2.3.1.85, 2.3.1.86, 4.2.1.59, 4.2.1.61), encoded by M6_Spy1481.
- H(+) + 3-Oxotetradecanoyl-[acp] + NADPH ⇌ (3R)-3-Hydroxytetradecanoyl-[acyl-carrier protein] + NADP(+) in the intracellular. (3R)-3-Hydroxytetradecanoyl-[acyl-carrier-protein]:NADP+ oxidoreductase (EC 1.1.1.100, 2.3.1.85, 2.3.1.86), encoded by M6_Spy0383 or M6_Spy1484.
- H2O + trans-Tetradec-2-enoyl-[acp] ⇌ (3R)-3-Hydroxytetradecanoyl-[acyl-carrier protein] in the intracellular. (3R)-3-Hydroxypalmitoyl-[acyl-carrier-protein] hydro-lyase (EC 2.3.1.85, 2.3.1.86, 4.2.1.59, 4.2.1.61), encoded by M6_Spy1481.
- H(+) + 3-Oxododecanoyl-[acp] + NADPH ⇌ (R)-3-Hydroxydodecanoyl-[acp] + NADP(+) in the intracellular. (3R)-3-Hydroxydodecanoyl-[acyl-carrier-protein]:NADP+ oxidoreductase (EC 1.1.1.100, 2.3.1.85, 2.3.1.86), encoded by M6_Spy0383 or M6_Spy1484.
- H2O + trans-Dodec-2-enoyl-[acp] ⇌ (R)-3-Hydroxydodecanoyl-[acp] in the intracellular. (3R)-3-Hydroxybutanoyl-[acyl-carrier-protein] hydro-lyase (EC 2.3.1.85, 2.3.1.86, 4.2.1.58, 4.2.1.59, 4.2.1.60, 4.2.1.61), encoded by M6_Spy1481.
- H(+) + 3-Oxodecanoyl-[acp] + NADPH ⇌ (3R)-3-Hydroxydecanoyl-[acyl-carrier protein] + NADP(+) in the intracellular. (3R)-3-Hydroxydecanoyl-[acyl-carrier-protein]:NADP+ oxidoreductase (EC 1.1.1.100, 2.3.1.85, 2.3.1.86), encoded by M6_Spy0383 or M6_Spy1484.
- H2O + trans-Dec-2-enoyl-[acp] ⇌ (3R)-3-Hydroxydecanoyl-[acyl-carrier protein] in the intracellular. (3R)-3-Hydroxybutanoyl-[acyl-carrier-protein] hydro-lyase (EC 2.3.1.85, 2.3.1.86, 4.2.1.58, 4.2.1.59, 4.2.1.60, 4.2.1.61), encoded by M6_Spy1481.
- H(+) + 3-Oxooctanoyl-[acp] + NADPH ⇌ (3R)-3-Hydroxyoctanoyl-[acyl-carrier protein] + NADP(+) in the intracellular. (3R)-3-Hydroxyoctanoyl-[acyl-carrier-protein]:NADP+ oxidoreductase (EC 1.1.1.100, 2.3.1.85, 2.3.1.86), encoded by M6_Spy0383 or M6_Spy1484.
- H2O + trans-Oct-2-enoyl-[acp] ⇌ (3R)-3-Hydroxyoctanoyl-[acyl-carrier protein] in the intracellular. (3R)-3-Hydroxybutanoyl-[acyl-carrier-protein] hydro-lyase (EC 2.3.1.85, 2.3.1.86, 4.2.1.58, 4.2.1.59, 4.2.1.61), encoded by M6_Spy1481.
- H(+) + 3-Oxohexanoyl-[acp] + NADPH ⇌ (R)-3-Hydroxyhexanoyl-[acp] + NADP(+) in the intracellular. (3R)-3-Hydroxyhexanoyl-[acyl-carrier-protein]:NADP+ oxidoreductase (EC 1.1.1.100, 2.3.1.85, 2.3.1.86), encoded by M6_Spy0383 or M6_Spy1484.
- H2O + trans-Hex-2-enoyl-[acp] ⇌ (R)-3-Hydroxyhexanoyl-[acp] in the intracellular. (3R)-3-Hydroxybutanoyl-[acyl-carrier-protein] hydro-lyase (EC 2.3.1.85, 2.3.1.86, 4.2.1.58, 4.2.1.59), encoded by M6_Spy1481.
- H(+) + acetoacetyl-[acyl-carrier protein] + NADPH ⇌ NADP(+) + (3R)-3-Hydroxybutanoyl-[acyl-carrier protein] in the intracellular. (3R)-3-Hydroxybutanoyl-[acyl-carrier protein]:NADP+ oxidoreductase (EC 1.1.1.100, 2.3.1.85, 2.3.1.86), encoded by M6_Spy0383 or M6_Spy1484.
- H2O + But-2-enoyl-[acyl-carrier protein] ⇌ (3R)-3-Hydroxybutanoyl-[acyl-carrier protein] in the intracellular. (3R)-3-Hydroxybutanoyl-[acyl-carrier-protein] hydro-lyase (EC 4.2.1.58, 4.2.1.59), encoded by M6_Spy1481.
- H(+) + trans-Hexadec-2-enoyl-[acp] + NADPH ⇌ NADP(+) + palmitoyl-[acyl-carrier protein] in the intracellular. Hexadecanoyl-[acyl-carrier protein:malonyl-CoA C-acyltransferase(decarboxylating, oxoacyl- and enoyl-reducing and thioester-hydrolysing) (EC 1.3.1.10, 2.3.1.85), encoded by M6_Spy1486.
- H(+) + trans-Tetradec-2-enoyl-[acp] + NADPH ⇌ NADP(+) + myristoyl-[acyl-carrier protein] in the intracellular. Tetradecanoyl-[acyl-carrier protein]:malonyl-CoA C-acyltransferase(decarboxylating, oxoacyl- and enoyl-reducing and thioester-hydrolysing) (EC 1.3.1.10, 2.3.1.85), encoded by M6_Spy1486.
- H(+) + trans-Dec-2-enoyl-[acp] + NADPH ⇌ decanoyl-[acyl-carrier protein] + NADP(+) in the intracellular. Decanoyl-[acyl-carrier protein]:malonyl-CoA C-acyltransferase(decarboxylating, oxoacyl- and enoyl-reducing and thioester-hydrolysing) (EC 1.3.1.10, 2.3.1.85), encoded by M6_Spy1486.
- H(+) + NADH(2-) + trans-Dec-2-enoyl-[acp] ⇌ decanoyl-[acyl-carrier protein] + NAD(+) in the intracellular. Decanoyl-[acyl-carrier protein]:malonyl-CoA C-acyltransferase(decarboxylating, oxoacyl- and enoyl-reducing) (EC 1.3.1.9, 2.3.1.86), encoded by M6_Spy1486.
- CO(2) + 3-Oxododecanoyl-[acp] + holo-[acyl-carrier protein] ⇌ decanoyl-[acyl-carrier protein] + carboxyacetyl-[acyl-carrier protein] in the intracellular. Decanoyl-[acyl-carrier protein]:malonyl-[acyl-carrier-protein] C-acyltransferase (decarboxylating) (EC 2.3.1.179, 2.3.1.180, 2.3.1.41, 2.3.1.85, 2.3.1.86), encoded by M6_Spy1483.
- CO(2) + 3-Oxodecanoyl-[acp] + holo-[acyl-carrier protein] ⇌ carboxyacetyl-[acyl-carrier protein] + octanoyl-[acyl-carrier protein] in the intracellular. Octanoyl-[acyl-carrier protein]:malonyl-[acyl-carrier-protein] C-acyltransferase (decarboxylating) (EC 2.3.1.179, 2.3.1.180, 2.3.1.41, 2.3.1.85, 2.3.1.86), encoded by M6_Spy1483.
- CO(2) + 3-Oxooctanoyl-[acp] + holo-[acyl-carrier protein] ⇌ carboxyacetyl-[acyl-carrier protein] + Hexanoyl-[acp] in the intracellular. hexanoyl-[acyl-carrier protein]:malonyl-[acyl-carrier-protein] C-acyltransferase (decarboxylating) (EC 2.3.1.179, 2.3.1.180, 2.3.1.41, 2.3.1.85, 2.3.1.86), encoded by M6_Spy1483.
- H(+) + NADH(2-) + trans-Hex-2-enoyl-[acp] ⇌ Hexanoyl-[acp] + NAD(+) in the intracellular. Hexanoyl-[acyl-carrier protein]:malonyl-CoA C-acyltransferase(decarboxylating, oxoacyl- and enoyl-reducing) (EC 1.3.1.9, 2.3.1.86), encoded by M6_Spy1486.
- H(+) + trans-Hex-2-enoyl-[acp] + NADPH ⇌ Hexanoyl-[acp] + NADP(+) in the intracellular. Hexanoyl-[acyl-carrier protein]:oxoacyl- and enoyl-reducing and thioester-hydrolysing) (EC 1.3.1.10, 2.3.1.85), encoded by M6_Spy1486.
- H(+) + trans-Oct-2-enoyl-[acp] + NADPH ⇌ NADP(+) + octanoyl-[acyl-carrier protein] in the intracellular. Octanoyl-[acyl-carrier protein]:malonyl-CoA C-acyltransferase(decarboxylating, oxoacyl- and enoyl-reducing and thioester-hydrolysing) (EC 1.3.1.10, 2.3.1.85), encoded by M6_Spy1486.
- H(+) + But-2-enoyl-[acyl-carrier protein] + NADPH ⇌ Butyryl-[acp] + NADP(+) in the intracellular. Butyryl-[acyl-carrier protein]:malonyl-CoA C-acyltransferase(decarboxylating, oxoacyl- and enoyl-reducing and thioester-hydrolysing) (EC 1.3.1.10), encoded by M6_Spy1486.
- H(+) + NADH(2-) + But-2-enoyl-[acyl-carrier protein] ⇌ Butyryl-[acp] + NAD(+) in the intracellular. Butyryl-[acyl-carrier protein]:malonyl-CoA C-acyltransferase(decarboxylating, oxoacyl- and enoyl-reducing) (EC 1.3.1.9, 2.3.1.86), encoded by M6_Spy1486.
- CO(2) + 3-Oxohexanoyl-[acp] + holo-[acyl-carrier protein] ⇌ carboxyacetyl-[acyl-carrier protein] + Butyryl-[acp] in the intracellular. butyryl-[acyl-carrier protein]:malonyl-[acyl-carrier-protein] C-acyltransferase (decarboxylating) (EC 2.3.1.179, 2.3.1.180, 2.3.1.41, 2.3.1.85, 2.3.1.86), encoded by M6_Spy1483.
- CoA + carboxyacetyl-[acyl-carrier protein] ⇌ malonyl-CoA(5-) + holo-[acyl-carrier protein] in the intracellular. Malonyl-CoA:[acyl-carrier-protein] S-malonyltransferase (EC 2.3.1.0, 2.3.1.39, 2.3.1.85, 2.3.1.86), encoded by M6_Spy1485.
- H(+) + malonyl-CoA(5-) + ADP + phosphate ⇌ acetyl-CoA(4-) + ATP + bicarbonate in the intracellular. Acetyl-CoA:carbon-dioxide ligase (ADP-forming) (EC 6.4.1.2), encoded by M6_Spy1478 or M6_Spy1479 or M6_Spy1480 or M6_Spy1482.
- H(+) + NADH(2-) + trans-Oct-2-enoyl-[acp] ⇌ NAD(+) + octanoyl-[acyl-carrier protein] in the intracellular. Octanoyl-[acyl-carrier protein]:malonyl-CoA C-acyltransferase(decarboxylating, oxoacyl- and enoyl-reducing) (EC 1.3.1.9, 2.3.1.86), encoded by M6_Spy1486.
- diphosphate(3-) + AMP + palmitoyl-CoA ⇌ palmitate + CoA + ATP in the intracellular. Palmitate:CoA ligase (AMP-forming) (EC 6.2.1.12, 6.2.1.3), encoded by M6_Spy0467.

Genes: M6_Spy1486, M6_Spy1481, M6_Spy1483, M6_Spy0383, M6_Spy1484, M6_Spy0791, M6_Spy1488, M6_Spy1485, M6_Spy0467, M6_Spy1478, M6_Spy1479, M6_Spy1480, M6_Spy1482

Subsystem: Fatty acid biosynthesis